One subsystem of SRR9274671.asm1 (Gibbons-Lab/2021_microbiome_course_data), a genome-scale metabolic model of an organism or community that the file does not name: 65 reactions and 12 genes.
The model file names no subsystems; reactions are grouped by the subsystem or pathway that their identifiers have in BiGG, VMH, KEGG or MetaCyc, so a group may be only a fragment of its pathway.

- H2O + Hep 2 enoyl CoA <=> 3 Hydroxyheptanoyl CoA in the cytosol. 3 hydroxyacyl CoA dehydratase  3 hydroxyheptanoyl CoA, encoded by k141_64_24.
- 3 Hydroxyheptanoyl CoA + NAD+ => 3 oxoheptanoyl CoA + H+ + NADH in the cytosol. 3 hydroxyacyl CoA dehydrogenase   3 oxoheptaryl CoA, encoded by k141_64_24.
- H2O + Nona 2 enoyl CoA <=> 3 Hydroxynonanoyl CoA in the cytosol. 3 hydroxyacyl CoA dehydratase  3 hydroxynonanoyl CoA, encoded by k141_64_24.
- 3 Hydroxynonanoyl CoA + NAD+ => 3 Oxononanoyl CoA + H+ + NADH in the cytosol. 3 hydroxyacyl CoA dehydrogenase  3 oxononaryl CoA, encoded by k141_64_24.
- H2O + Phenyl deca 2 enoyl CoA <=> 3 Hydroxyphenyldecanoyl CoA in the cytosol. 3 hydroxyacyl CoA dehydratase  3 hydroxyphenyldecanoyl CoA, encoded by k141_64_24.
- 3 Hydroxyphenyldecanoyl CoA + NAD+ => 3 Oxophenyldecanoyl CoA + H+ + NADH in the cytosol. 3 hydroxyacyl CoA dehydrogenase  3 oxophenydecanoyl CoA, encoded by k141_64_24.
- H2O + Phenyl nona 2 enoyl CoA <=> 3 Hydroxyphenylnonanoyl CoA in the cytosol. 3 hydroxyacyl CoA dehydratase  3 hydroxyphenylnonanoyl CoA, encoded by k141_64_24.
- 3 Hydroxyphenylnonanoyl CoA + NAD+ => 3 Oxophenylnonanoyl CoA + H+ + NADH in the cytosol. 3 hydroxyacyl CoA dehydrogenase  3 oxophenynonanoyl CoA, encoded by k141_64_24.
- H2O + Phenyl octa 2 enoyl CoA <=> 3 Hydroxyphenyloctanoyl CoA in the cytosol. 3 hydroxyacyl CoA dehydratase  3 hydroxyphenyloctanoyl CoA, encoded by k141_64_24.
- 3 Hydroxyphenyloctanoyl CoA + NAD+ => 3 Oxophenyloctanoyl CoA + H+ + NADH in the cytosol. 3 hydroxyacyl CoA dehydrogenase  3 oxophenyoctanoyl CoA, encoded by k141_64_24.
- H2O + Phenyl hepta 2 enoyl CoA <=> 3 Hydroxyphenylheptanoyl CoA in the cytosol. 3 hydroxyacyl CoA dehydratase  3 hydroxyphenylheptanoyl CoA, encoded by k141_64_24.
- 3 Hydroxyphenylheptanoyl CoA + NAD+ => 3 Oxophenylheptanoyl CoA + H+ + NADH in the cytosol. 3 hydroxyacyl CoA dehydrogenase  3 oxophenyheptanoyl CoA, encoded by k141_64_24.
- H2O + Phenyl hexa 2 enoyl CoA <=> 3 Hydroxyphenylhexanoyl CoA in the cytosol. 3 hydroxyacyl CoA dehydratase  3 hydroxyphenylhexanoyl CoA, encoded by k141_64_24.
- 3 Hydroxyphenylhexanoyl CoA + NAD+ => 3 Oxophenylhexanoyl CoA + H+ + NADH in the cytosol. 3 hydroxyacyl CoA dehydrogenase  3 oxophenyhexanoyl CoA, encoded by k141_64_24.
- H2O + Phenyl pent 2 enoyl CoA <=> 3 Hydroxyphenylpentanoyl CoA in the cytosol. 3 hydroxyacyl CoA dehydratase  3 hydroxyphenylpentanoyl CoA, encoded by k141_64_24.
- 3 Hydroxyphenylpentanoyl CoA + NAD+ => 3 Oxophenylpentanoyl CoA + H+ + NADH in the cytosol. 3 hydroxyacyl CoA dehydrogenase  3 oxophenypentanoyl CoA, encoded by k141_64_24.
- H2O + 4 Phenyl but 2 enoyl CoA <=> 3 Hydroxyphenylbutanoyl CoA in the cytosol. 3 hydroxyacyl CoA dehydratase  3 hydroxyphenylbutyryl CoA, encoded by k141_64_24.
- 3 Hydroxyphenylbutanoyl CoA + NAD+ => 3 Oxophenylbutanoyl CoA + H+ + NADH in the cytosol. 3 hydroxyacyl CoA dehydrogenase  3 oxophenybutyryl CoA, encoded by k141_64_24.
- 6 acetylthiohex 2 enoyl CoA + H2O <=> 3 Hydroxy 6 acetylthiohexanoyl CoA in the cytosol. 3 hydroxyacyl CoA dehydratase  3 hydroxy 6 acetylthiohexanoyl CoA, encoded by k141_64_24.
- 3 Hydroxy 6 acetylthiohexanoyl CoA + NAD+ => 3 Oxo 6 acetylthiohexanoyl CoA + H+ + NADH in the cytosol. 3 hydroxyacyl CoA dehydrogenase  3 oxo 6acetylthiohexanoyl CoA, encoded by k141_64_24.
- S 3 hydroxy 7Z tetradecenyl CoA <=> H2O + Trans cis tetradeca 2 7 dienoyl CoA in the cytosol. 3 hydroxyacyl CoA dehydratase  3 hydroxy  7Z  tetradecenyl CoA, encoded by k141_64_24.
- FAD + Tetradecenoyl-CoA (n-C14:1CoA) <=> FADH2 + Trans cis tetradeca 2 7 dienoyl CoA in the cytosol. Acyl CoA dehydrogenase  cis tetradec 7 enoyl CoA, no gene assigned.
- S 3 hydroxy 5Z dodedecenyl CoA <=> Trans cis dodedeca 2 5 dienoyl CoA + H2O in the cytosol. 3 hydroxyacyl CoA dehydratase  3 hydroxy  5Z  dodedecenyl CoA, encoded by k141_64_24.
- Cis dodedec 5 enoyl CoA + FAD + H+ <=> Trans cis dodedeca 2 5 dienoyl CoA + FADH2 in the cytosol. Acyl CoA dehydrogenase  cis dodedec 5 enoyl CoA  C121d5, no gene assigned.
- 3-hydroxy-(5Z)-dodecenoyl-CoA <=> H2O + Trans cis tetradeca 2 5 dienoyl CoA in the cytosol. 3 hydroxyacyl CoA dehydratase  3 hydroxy  5Z  tetradecenyl CoA, encoded by k141_64_24.
- S 3 hydroxy 5Z 8Z tetradecedienyl CoA <=> H2O + Trans cis cis tetradec 2 5 8 trienoyl CoA in the cytosol. 3 hydroxyacyl CoA dehydratase  3 hydroxy  5Z 8Z  tetradec dienyl CoA, encoded by k141_64_24.
- S 3 hydroxy 6Z dodedecenyl CoA <=> Trans cis dodedec 2 6 dienoyl CoA + H2O in the cytosol. 3 hydroxyacyl CoA dehydratase  3 hydroxy  6Z  dodedecenyl CoA, encoded by k141_64_24.
- 3 Hydroxy 4Z decenoyl CoA <=> 2 trans 4 cis decadienoyl CoA + H2O in the cytosol. 3 hydroxyacyl CoA dehydratase  3 hydroxy  4Z  decenyl CoA, encoded by k141_64_24.
- 2 trans 4 cis decadienoyl CoA + H+ + NADPH => Trans-Dec-2-enoyl-CoA + NADP+ in the cytosol. 2 4 dienoyl CoA reductase, encoded by k141_54_11.
- 4 cis decenoyl CoA + FAD + 2 H+ <=> 2 trans 4 cis decadienoyl CoA + FADH2 in the cytosol. Acyl CoA dehydrogenase  4 cis decenoyl CoA, no gene assigned.
- H2O + Linoleic coenzyme A => CoA + H+ + Linoleic acid (all cis C18:2) n-6 in the cytosol. Linoleoyl-CoA hydrolase (18:2(9Z,12Z)) (EC 3.1.2.2), encoded by k141_49_40. Rhea 40143, 40144; KEGG R08177; MetaNetX MNXR99136.
- ATP + CoA + Tetradecenoate (n-C14:1) => AMP + Diphosphate + Tetradecenoyl-CoA (n-C14:1CoA) in the cytosol. Fatty acid  CoA ligase  tetradecenoate (EC 6.2.1.3), encoded by k141_15_97 or k141_28_42 or k141_32_176 or k141_40_101 or k141_58_77. MetaNetX MNXR99148.
- S 3 hydroxy 7Z tetradecenyl CoA + NAD+ => 3 oxo 7Z tetradecenyl CoA + H+ + NADH in the cytosol. 3 hydroxyacyl CoA dehydrogenase  3 oxo  7Z  tetradecenyl CoA, encoded by k141_64_24.
- 3 oxo 7Z tetradecenyl CoA + CoA => Acetyl-CoA + Cis dodedec 5 enoyl CoA in the cytosol. Acetyl CoA C acyltransferase  cis dodedec 5 enoyl CoA  C121d5, no gene assigned.
- Acetyl-CoA + 8 H+ + 3 Malonyl CoA + 6 NADPH => 3 CO2 + 4 CoA + 2 H2O + 6 NADP+ + Octanoate (n-C8:0) in the cytosol. Fatty acid synthase  n C80   lumped reaction (EC 2.3.1.85), encoded by k141_48_7 or (k141_32_75 and k141_48_7). MetaNetX MNXR99416.
- 3 H+ + Malonyl CoA + 2 NADPH + Octanoate (n-C8:0) => CO2 + CoA + Decanoate (n-C10:0) + H2O + 2 NADP+ in the cytosol. Fatty acid synthase  n C100 (EC 2.3.1.85), encoded by k141_48_7 or (k141_32_75 and k141_48_7). MetaNetX MNXR99382.
- Decanoate (n-C10:0) + 3 H+ + Malonyl CoA + 2 NADPH => CO2 + CoA + Dodecanoate (n-C12:0) + H2O + 2 NADP+ in the cytosol. Fatty acid synthase  n C120 (EC 2.3.1.85), encoded by k141_48_7 or (k141_32_75 and k141_48_7). MetaNetX MNXR99386.
- Dodecanoate (n-C12:0) + 3 H+ + Malonyl CoA + 2 NADPH => CO2 + CoA + H2O + 2 NADP+ + Tetradecanoate (n-C14:0) in the cytosol. Fatty acid synthase  n C140 (EC 2.3.1.85), encoded by k141_48_7 or (k141_32_75 and k141_48_7). MetaNetX MNXR99390.
- ATP + 7 CoA + 6 FAD + 6 H2O + 6 NAD+ + Tetradecanoate (n-C14:0) => 7 Acetyl-CoA + AMP + 6 FADH2 + 6 H+ + 6 NADH + Diphosphate in the cytosol. Fatty acid oxidation (tetradecanoate), encoded by k141_64_24. MetaNetX MNXR99245.
- 3 H+ + Malonyl CoA + 2 NADPH + Tetradecanoate (n-C14:0) => CO2 + CoA + H2O + Hexadecanoate (n-C16:0) + 2 NADP+ in the cytosol. Fatty acid synthase  n C160 (EC 2.3.1.85), encoded by k141_48_7 or (k141_32_75 and k141_48_7). MetaNetX MNXR99396.
- ATP + 8 CoA + 7 FAD + 7 H2O + Hexadecanoate (n-C16:0) + 7 NAD+ => 8 Acetyl-CoA + AMP + 7 FADH2 + 7 H+ + 7 NADH + Diphosphate in the cytosol. Fatty acid oxidation (n-C16:0), encoded by k141_64_24. MetaNetX MNXR99257.
- 3 H+ + Hexadecanoate (n-C16:0) + Malonyl CoA + 2 NADPH => CO2 + CoA + H2O + 2 NADP+ + Octadecanoate (n-C18:0) in the cytosol. Fatty acid synthase  n C180 (EC 2.3.1.85), encoded by k141_48_7 or (k141_32_75 and k141_48_7). MetaNetX MNXR99402.
- ATP + 9 CoA + 8 FAD + 8 H2O + 8 NAD+ + Octadecanoate (n-C18:0) => 9 Acetyl-CoA + AMP + 8 FADH2 + 8 H+ + 8 NADH + Diphosphate in the cytosol. Fatty acid oxidation (octadecanoate), encoded by k141_64_24. MetaNetX MNXR99259.
- 4 H+ + Hexadecanoate (n-C16:0) + Malonyl CoA + 3 NADPH + O2 => CO2 + CoA + 3 H2O + 3 NADP+ + Octadecenoate (n-C18:1) in the cytosol. Fatty acid synthase  n C181, encoded by k141_32_75 and k141_48_7. MetaNetX MNXR99406.
- ATP + 9 CoA + 7 FAD + 8 H2O + 8 NAD+ + Octadecenoate (n-C18:1) => 9 Acetyl-CoA + AMP + 7 FADH2 + 8 H+ + 8 NADH + Diphosphate in the cytosol. FAO10, encoded by k141_64_24. MetaNetX MNXR99246.
- 4 H+ + Malonyl CoA + 3 NADPH + O2 + Tetradecanoate (n-C14:0) => CO2 + CoA + 3 H2O + Hexadecenoate (n-C16:1) + 3 NADP+ in the cytosol. Fatty acid synthase  n C161, encoded by k141_32_75 and k141_48_7. MetaNetX MNXR99400.
- ATP + 8 CoA + 6 FAD + 7 H2O + Hexadecenoate (n-C16:1) + 7 NAD+ => 8 Acetyl-CoA + AMP + 6 FADH2 + 7 H+ + 7 NADH + Diphosphate in the cytosol. FAO11, encoded by k141_64_24. MetaNetX MNXR99247.
- ATP + CoA + Dodecanoate (n-C12:0) => AMP + Dodecanoyl-CoA (n-C12:0CoA) + Diphosphate in the cytosol. Long-Chain-Fatty-Acid Coenzyme A Ligase, encoded by k141_15_97 or k141_28_42 or k141_32_176 or k141_40_101 or k141_58_77.
- S 3 hydroxy 5Z dodedecenyl CoA + NAD+ => 3 oxo 5Z dodedecenyl CoA + H+ + NADH in the cytosol. 3 hydroxyacyl CoA dehydrogenase  3 oxo  5Z  dodedecenyl CoA, encoded by k141_64_24.
- 3 oxo 5Z dodedecenyl CoA + CoA => Acetyl-CoA + 1-decanoyl-CoA in the cytosol. Acetyl CoA C acyltransferase  cis dec 3 enoyl CoA  C101d3, no gene assigned.
- 1-decanoyl-CoA => Trans-Dec-2-enoyl-CoA + H+ in the cytosol. Decenyl coa cis trans isomerization  cis dec 3 enoyl CoA, encoded by k141_64_24.
- 3-hydroxy-(5Z)-dodecenoyl-CoA + NAD+ => 3 oxo 5Z tetradecenyl CoA + H+ + NADH in the cytosol. 3 hydroxyacyl CoA dehydrogenase  3 oxo  5Z  tetradecenyl CoA, encoded by k141_64_24.
- S 3 hydroxy 5Z 8Z tetradecedienyl CoA + NAD+ => 3 oxo 5Z 8Z tetradec dienyl CoA + H+ + NADH in the cytosol. 3 hydroxyacyl CoA dehydrogenase  3 oxo  5Z 8Z  tetradec dienyl CoA, encoded by k141_64_24.
- 3 oxo 5Z 8Z tetradec dienyl CoA + CoA => Acetyl-CoA + Cis cis dodedec 3 6 dienoyl CoA in the cytosol. Acetyl CoA C acyltransferase  cis cis dodedec 3 6 dienoyl CoA, no gene assigned.
- Cis cis dodedec 3 6 dienoyl CoA => Trans cis dodedec 2 6 dienoyl CoA in the cytosol. Cis trans isomerization  cis trans isomerization  3Z 6Z dodec dienoyl CoA, encoded by k141_64_24.
- S 3 hydroxy 6Z dodedecenyl CoA + NAD+ => 3 oxo 6Z dodedecenyl CoA + H+ + NADH in the cytosol. 3 hydroxyacyl CoA dehydrogenase  3 oxo  6Z  dodedecenyl CoA, encoded by k141_64_24.
- 3 oxo 6Z dodedecenyl CoA + CoA => Acetyl-CoA + 4 cis decenoyl CoA in the cytosol. Acetyl CoA C acyltransferase  4 cis decenoyl CoA, no gene assigned.
- 3 Hydroxy 4Z decenoyl CoA + NAD+ => 3 oxo 4Z decenoyl CoA + H+ + NADH in the cytosol. 3 hydroxyacyl CoA dehydrogenase  3 oxo  4Z  decenyl CoA, encoded by k141_64_24.
- H2O + Vaccenyl coenzyme A => CoA + H+ + Vaccenic acid in the cytosol. Palmitoyl Coenzyme A Hydrolase, encoded by k141_49_40.
- H+ + Malonyl CoA => Acetyl-CoA + CO2 in the cytosol. Malonyl-CoA Decarboxylase cytoplasmic (EC 4.1.1.9), encoded by k141_48_8 and k141_48_9. Rhea 18781, 18782; KEGG R00233; MetaNetX MNXR101412.
- H2O + Phosphatidyl 1D myo inositol => 1,2-Diacyl-sn-glycerol (dihexadecanoyl, n-C16:0) + H+ + 1D-myo-Inositol 1-phosphate in the cytosol. PLCD, no gene assigned. MetaNetX MNXR102900.
- H2O + Pentanoyl-CoA => CoA + H+ + Pentanoate in the cytosol. Fatty acid CoA thioesterase  pentanoate, encoded by k141_49_40.
- ATP + CoA + Pentanoate => AMP + Diphosphate + Pentanoyl-CoA in the cytosol. Fatty acid  CoA ligase  pentanoate, no gene assigned.
- H2O + Heptanoyl-COA => CoA + H+ + Heptanoate in the cytosol. Fatty acid CoA thioesterase  heptanoate, encoded by k141_49_40.
- ATP + CoA + Heptanoate => AMP + Heptanoyl-COA + Diphosphate in the cytosol. Acyl-CoA synthetase (7:0), encoded by k141_15_97 or k141_40_101.

Genes: k141_64_24, k141_54_11, k141_49_40, k141_15_97, k141_28_42, k141_32_176, k141_40_101, k141_58_77, k141_48_7, k141_32_75, k141_48_8, k141_48_9

Subsystem: Fatty Acid Metabolism